A KEGG organism pathway
Organism: Aeromonas hydrophila AL06-06 (Prokaryotes > Bacteria > other Gammaproteobacteria > Aeromonas)
Derived from the reference map by orthology, which does not show that the pathway is active here.
Only part of this genome's gene assignments is listed here.

[Genes]
ligA (RY45_06570): NAD-dependent DNA ligase LigA [K01972; EC 6.5.1.2]
RY45_01260: DNA polymerase I [K02335; EC 2.7.7.7]
uvrD (RY45_01385): DNA-dependent helicase II [K03657; EC 5.6.2.4]
uvrC (RY45_14565): excinuclease ABC subunit C [K03703]
RY45_12655: transcription-repair coupling factor [K03723; EC 5.6.2.4]

Name of this pathway: Nucleotide excision repair - Aeromonas hydrophila AL06-06
KEGG pathway ahh03420
Class: Genetic Information Processing > Replication and repair
